One subsystem of blankName (saracardoso/Metabolic_Models), a genome-scale metabolic model of Homo sapiens: 19 reactions and 33 genes.

reaction | equation | compartment | EC | gene rule | PMID
MAR07197 | [protein] + serine => [protein]-L-serine + H2O | cytosol | - | - | - Closed in the default model.
MAR07436 | [protein]-L-serine + UDP-N-acetyl-D-galactosamine => H+ + Tn-antigen + UDP | Golgi apparatus | 2.4.1.41 | GALNT16 or GALNTL5 or GALNT7 or GALNT18 or GALNT3 or GALNT12 or GALNT8 or GALNT15 or GALNT5 or GALNT6 or GALNT1 or GALNT2 or GALNT13 or GALNT14 or GALNT10 or GALNTL6 or GALNT11 or GALNT9 or GALNT17 or GALNT4 or POC1B-GALNT4 | -
MAR07174 | Tn-antigen + UDP-N-acetylglucosamine => core 3 + H+ + UDP | Golgi apparatus | 2.4.1.147 | B3GNT6 | - Closed in the default model.
MAR07175 | core 3 + UDP-N-acetylglucosamine => core 4 + H+ + UDP | Golgi apparatus | 2.4.1.148 | GCNT3 or B3GNT6 | - Closed in the default model.
MAR07180 | Tn-antigen + UDP-N-acetylglucosamine => G00031 + H+ + UDP | Golgi apparatus | 2.4.1.102 | GCNT3 or GCNT4 or GCNT1 | - Closed in the default model.
MAR07181 | G00031 + UDP-galactose => G00032 + H+ + UDP | Golgi apparatus | 2.4.1.- | B4GALT5 | - Closed in the default model.
MAR07183 | CMP-N-acetylneuraminate + Tn-antigen => CMP + H+ + sialyl-Tn antigen | Golgi apparatus | 2.4.99.3 | ST6GALNAC1 | -
MAR07438 | Tn-antigen + UDP-galactose => H+ + T-antigen + UDP | Golgi apparatus | 2.4.1.122 | C1GALT1 or C1GALT1C1 | -
MAR07171 | CMP-N-acetylneuraminate + T-antigen => CMP + H+ + sialyl-T antigen | Golgi apparatus | 2.4.99.4 | ST3GAL1 or ST3GAL4 or ST3GAL2 | -
MAR07172 | CMP-N-acetylneuraminate + sialyl-T antigen => CMP + disialyl-T antigen + H+ | Golgi apparatus | 2.4.99.3 | ST6GALNAC1 | -
MAR07440 | T-antigen + UDP-N-acetylglucosamine => core 2 + H+ + UDP | Golgi apparatus | 2.4.1.102 | GCNT3 or GCNT4 or GCNT1 | - Closed in the default model.
MAR08255 | core 2 + UDP-N-acetylglucosamine => glcnac-alpha-1,4-core 2 + H+ + UDP | Golgi apparatus | 2.4.1.- | A4GNT | - Closed in the default model.
MAR08254 | T-antigen + UDP-N-acetylglucosamine => glcnac-alpha-1,4-core 1 + H+ + UDP | Golgi apparatus | 2.4.1.- | A4GNT | - Closed in the default model.
MAR08256 | Tn-antigen + UDP-N-acetyl-D-galactosamine => core 5 + H+ + UDP | Golgi apparatus | - | - | - Closed in the default model.
MAR08257 | Tn-antigen + UDP-N-acetylglucosamine => core 6 + H+ + UDP | Golgi apparatus | - | GCNT1 | -
MAR08258 | core 6 + UDP-galactose => F1alpha + H+ + UDP | Golgi apparatus | - | - | -
MAR08260 | Tn-antigen + UDP-N-acetyl-D-galactosamine => core 7 + H+ + UDP | Golgi apparatus | - | - | - Closed in the default model.
MAR08261 | Tn-antigen + UDP-galactose => core 8 + H+ + UDP | Golgi apparatus | - | - | - Closed in the default model.
Galnac Transferase, Golgi Apparatus | UDP-N-acetyl-D-galactosamine + Protein-Linked Serine Or Threonine Residue (O-Glycosylation Site) => H+ + Tn-antigen + UDP | Golgi apparatus | 2.4.1.41 | GALNT7 or GALNT3 or GALNT12 or GALNT8 or GALNT15 or GALNT5 or GALNT6 or GALNT1 or GALNT2 or GALNT13 or GALNT14 or GALNT10 or GALNT11 or GALNT9 or GALNT4 | 10767557, 12417297, 12507512, 12634319, 15147861, 9765313 Closed in the default model.

Subsystem: O-glycan metabolism